Amino Acid Metabolism in Achromobacter xylosoxidans
Subsystem of Achromobacter xylosoxidans GCA_001299175.1 (cristalzucsd/Achromobacter_xylosoxidans), a genome-scale metabolic model of Achromobacter xylosoxidans. It holds 4 reactions.
The model file names no subsystems; reactions are grouped by the subsystem or pathway that their identifiers have in BiGG, VMH, KEGG or MetaCyc, so a group may be only a fragment of its pathway.

1. Aminopeptidase (AMPEP8)
   H2O + Gly glu L <-> L-Glutamate + Glycine  (cytoplasm)

2. Aminopeptidase (AMPEP12)
   H2O + Gly asn L <-> Glycine + L-Asparagine  (cytoplasm)

3. Aminopeptidase (AMPEP11)
   H2O + Gly pro L -> Glycine + L-Proline  (cytoplasm)

4. Aminopeptidase (AMPEP13)
   H2O + Ala L asp L <-> L-Aspartate + L-Alanine  (cytoplasm)